# De Novo Triacylglycerol Biosynthesis TG(14:0/20:1(11Z)/24:1(15Z)) (SMP0016505, PW017380)

Organism: Homo sapiens
Category: Metabolite Pathway / Metabolic

## Summary
A triglyceride (TG, triacylglycerol, TAG, or triacylglyceride) is an ester derived from glycerol and three fatty acids. Triglycerides are the main constituents of body fat in humans and other animals, as well as vegetable fat. They are also present in the blood to enable the bidirectional transference of adipose fat and blood glucose from the liver, and are a major component of human skin oils. (Wikipedia) De novo biosynthesis of triglycerides is also known as the phosphatidic acid pathway, and it is mainly associated with the liver and adipose tissue. All membrane-localized enzymes are coloured dark green in the image. First, dihydroxyacetone phosphate (or glycerone phosphate) from glycolysis is used by the cytosolic enzyme glycerol-3-phosphate dehydrogenase [NAD(+)] to synthesize sn-glycerol 3-phosphate. Second, the mitochondrial outer membrane enzyme glycerol-3-phosphate acyltransferase esterifies an acyl-group to the sn-1 position of sn-glycerol 3-phosphate to form 1-acyl-sn-glycerol 3-phosphate (lysophosphatidic acid or LPA). The next three steps are localized to the endoplasmic reticulum membrane. The enzyme 1-acyl-sn-glycerol-3-phosphate acyltransferase converts LPA into phosphatidic acid (1,2-diacyl-sn-glycerol 3-phosphate) by esterifying an acyl-group to the sn-2 position of the glycerol backbone. Next, magnesium-dependent phosphatidate phosphatase catalyzes the conversion of phosphatidic acid into diacylglycerol. Last, the enzyme diacylglycerol O-acyltransferase synthesizes triacylglycerol from diacylglycerol and a fatty acyl-CoA.

## Reactions
1. NADH + Dihydroxyacetone phosphate + Hydrogen Ion => NAD + Glycerol 3-phosphate; catalysed by Glycerol-3-phosphate dehydrogenase [NAD(+)], cytoplasmic (GPD1)
2. Tetradecanoyl-CoA + Glycerol 3-phosphate => Coenzyme A + LPA(14:0/0:0); catalysed by Glycerol-3-phosphate acyltransferase 1, mitochondrial (GPAM)
3. Gondoyl-CoA + LPA(14:0/0:0) => Coenzyme A + PA(14:0/20:1(11Z)); catalysed by 1-acyl-sn-glycerol-3-phosphate acyltransferase alpha (AGPAT1)
4. Water + PA(14:0/20:1(11Z)) => DG(14:0/20:1(11Z)/0:0) + Phosphate; catalysed by Phosphatidate phosphatase LPIN1 (LPIN1)
5. Nervonoyl-CoA + DG(14:0/20:1(11Z)/0:0) => Coenzyme A + TG(14:0/20:1(11Z)/24:1(15Z)); catalysed by Diacylglycerol O-acyltransferase 1 (DGAT1)

## Linked pathways
Glycolysis via Dihydroxyacetone phosphate

## Proteins
Glycerol-3-phosphate acyltransferase 1, mitochondrial (GPAM, Q9HCL2); Glycerol-3-phosphate dehydrogenase [NAD(+)], cytoplasmic (GPD1, P21695); 1-acyl-sn-glycerol-3-phosphate acyltransferase alpha (AGPAT1, Q99943); Diacylglycerol O-acyltransferase 1 (DGAT1, O75907); Phosphatidate phosphatase LPIN1 (LPIN1, Q14693)

## Metabolites
Coenzyme A; DG(14:0/20:1(11Z)/0:0); Dihydroxyacetone phosphate; Glycerol 3-phosphate; Gondoyl-CoA; Hydrogen Ion; LPA(14:0/0:0); NAD; NADH; Nervonoyl-CoA; PA(14:0/20:1(11Z)); Phosphate; TG(14:0/20:1(11Z)/24:1(15Z)); Tetradecanoyl-CoA; Water

## References
PMID 18238778, PMID 21873652, PMID 16214399, PMID 8944226, PMID 24549054, PMID 7772607, PMID 14702039, PMID 17974005